One subsystem of 3C02 (sirno/niche_expansion_data), a genome-scale metabolic model of an organism or community that the file does not name: 241 reactions and 184 genes (part 2 of 2).
The model file names no subsystems; reactions are grouped by the subsystem or pathway that their identifiers have in BiGG, VMH, KEGG or MetaCyc, so a group may be only a fragment of its pathway.

131. Maltohexaose transport via ABC system (periplasm)
   ATP [cytosol] + H2O [cytosol] + Maltohexaose [periplasm] → ADP [cytosol] + H+ [cytosol] + Maltohexaose [cytosol] + Phosphate [cytosol]
   Genes: (SEED_fig_666_1483_peg_925 and SEED_fig_666_1483_peg_926) or (SEED_fig_666_1483_peg_923 and SEED_fig_666_1483_peg_924 and SEED_fig_666_1483_peg_925 and SEED_fig_666_1483_peg_926)

132. Maltopentaose transport via ABC system (periplasm)
   ATP [cytosol] + H2O [cytosol] + Maltopentaose [periplasm] → ADP [cytosol] + H+ [cytosol] + Maltopentaose [cytosol] + Phosphate [cytosol]
   Genes: (SEED_fig_666_1483_peg_925 and SEED_fig_666_1483_peg_926) or (SEED_fig_666_1483_peg_923 and SEED_fig_666_1483_peg_924 and SEED_fig_666_1483_peg_925 and SEED_fig_666_1483_peg_926)

133. Maltose transport via PEP:Pyr PTS (periplasm)
   Phosphoenolpyruvate [cytosol] + Maltose [periplasm] → Maltose 6'-phosphate [cytosol] + Pyruvate [cytosol]
   Genes: (SEED_fig_666_1483_peg_3552 and SEED_fig_666_1483_peg_3555) or (SEED_fig_666_1483_peg_3552 and SEED_fig_666_1483_peg_3553 and SEED_fig_666_1483_peg_3555)

134. Maltotriose transport via ABC system (periplasm), EC 3.6.3
   ATP [cytosol] + H2O [cytosol] + Maltotriose [periplasm] → ADP [cytosol] + H+ [cytosol] + Maltotriose [cytosol] + Phosphate [cytosol]
   Genes: (SEED_fig_666_1483_peg_925 and SEED_fig_666_1483_peg_926) or (SEED_fig_666_1483_peg_923 and SEED_fig_666_1483_peg_924 and SEED_fig_666_1483_peg_925 and SEED_fig_666_1483_peg_926)

135. Maltotetraose transport via ABC system (periplasm), EC 3.6.3
   ATP [cytosol] + H2O [cytosol] + Maltotetraose [periplasm] → ADP [cytosol] + H+ [cytosol] + Maltotetraose [cytosol] + Phosphate [cytosol]
   Genes: (SEED_fig_666_1483_peg_925 and SEED_fig_666_1483_peg_926) or (SEED_fig_666_1483_peg_923 and SEED_fig_666_1483_peg_924 and SEED_fig_666_1483_peg_925 and SEED_fig_666_1483_peg_926)

136. Mannose-6-phosphate transport via phosphate antiport (periplasm)
   2 Phosphate [cytosol] + D-Mannose 6-phosphate [periplasm] → D-Mannose 6-phosphate [cytosol] + 2 Phosphate [periplasm]
   Genes: SEED_fig_666_1483_peg_4365

137. 2-O-alpha-mannosyl-D-glycerate transport via PEP:Pyr PTS (periplasm)
   Phosphoenolpyruvate [cytosol] + 2(alpha-D-Mannosyl)-D-glycerate [periplasm] → 2(alpha-D-Mannosyl-6-phosphate)-D-glycerate [cytosol] + Pyruvate [cytosol]
   Genes: (SEED_fig_666_1483_peg_3553 and SEED_fig_666_1483_peg_3555) or (SEED_fig_666_1483_peg_3553 and SEED_fig_666_1483_peg_3555 and SEED_fig_666_1483_peg_94)

138. D-mannose transport via PEP:Pyr PTS (periplasm)
   Phosphoenolpyruvate [cytosol] + D-Mannose [periplasm] → D-Mannose 6-phosphate [cytosol] + Pyruvate [cytosol]
   Genes: SEED_fig_666_1483_peg_3555 or (SEED_fig_666_1483_peg_3553 and SEED_fig_666_1483_peg_3555)

139. Melibiose transport in via antiport (periplasm)
   Melibiose [cytosol] + H+ [periplasm] → H+ [cytosol] + Melibiose [periplasm]
   Genes: SEED_fig_666_1483_peg_1042

140. L-methionine transport via ABC system (periplasm)
   ATP [cytosol] + H2O [cytosol] + L-Methionine [periplasm] → ADP [cytosol] + H+ [cytosol] + L-Methionine [cytosol] + Phosphate [cytosol]
   Genes: (SEED_fig_666_1483_peg_2830 and SEED_fig_666_1483_peg_2831) or (SEED_fig_666_1483_peg_2830 and SEED_fig_666_1483_peg_2832) or (SEED_fig_666_1483_peg_2830 and SEED_fig_666_1483_peg_2831 and SEED_fig_666_1483_peg_2832) or (SEED_fig_666_1483_peg_1855 and SEED_fig_666_1483_peg_1856 and SEED_fig_666_1483_peg_1858 and SEED_fig_666_1483_peg_1859)

141. Mannitol transport via PEP:Pyr PTS (periplasm)
   Phosphoenolpyruvate [cytosol] + D-Mannitol [periplasm] → D-Mannitol 1-phosphate [cytosol] + Pyruvate [cytosol]
   Genes: (SEED_fig_666_1483_peg_3555 and SEED_fig_666_1483_peg_4397) or (SEED_fig_666_1483_peg_3553 and SEED_fig_666_1483_peg_3555 and SEED_fig_666_1483_peg_4397)

142. Methanesulfonate transport via ABC system (periplasm)
   ATP [cytosol] + H2O [cytosol] + Methanesulfonate [periplasm] → ADP [cytosol] + H+ [cytosol] + Methanesulfonate [cytosol] + Phosphate [cytosol]
   Genes: SEED_fig_666_1483_peg_1141 or SEED_fig_666_1483_peg_4196

143. Nicotinic acid uptake (periplasm)
   Nicotinate [periplasm] → Nicotinate [cytosol]

144. NMN permease (periplasm)
   NMN [periplasm] → NMN [cytosol]
   Genes: SEED_fig_666_1483_peg_1733

145. Nitrate transport via ABC system (periplasm), EC 3.6.3.26
   ATP [cytosol] + H2O [cytosol] + Nitrate [periplasm] → ADP [cytosol] + H+ [cytosol] + Nitrate [cytosol] + Phosphate [cytosol]
   Genes: SEED_fig_666_1483_peg_1141

146. Phosphatidate transport via ABC system (n-C12:0, periplasm)
   ATP [cytosol] + H2O [cytosol] + 1,2-didodecanoyl-sn-glycerol 3-phosphate [cytosol] → ADP [cytosol] + H+ [cytosol] + Phosphate [cytosol] + 1,2-didodecanoyl-sn-glycerol 3-phosphate [periplasm]
   Genes: SEED_fig_666_1483_peg_3128 or SEED_fig_666_1483_peg_3281

147. Phosphatidate transport via ABC system (n-C14:0, periplasm)
   ATP [cytosol] + H2O [cytosol] + 1,2-ditetradecanoyl-sn-glycerol 3-phosphate [cytosol] → ADP [cytosol] + H+ [cytosol] + Phosphate [cytosol] + 1,2-ditetradecanoyl-sn-glycerol 3-phosphate [periplasm]
   Genes: SEED_fig_666_1483_peg_3128 or SEED_fig_666_1483_peg_3281

148. Phosphatidate transport via ABC system (n-C14:1, periplasm)
   ATP [cytosol] + H2O [cytosol] + 1,2-ditetradec-7-enoyl-sn-glycerol 3-phosphate [cytosol] → ADP [cytosol] + H+ [cytosol] + Phosphate [cytosol] + 1,2-ditetradec-7-enoyl-sn-glycerol 3-phosphate [periplasm]
   Genes: SEED_fig_666_1483_peg_3128 or SEED_fig_666_1483_peg_3281

149. Phosphatidate transport via ABC system (n-C16:0, periplasm)
   ATP [cytosol] + H2O [cytosol] + 1,2-dihexadecanoyl-sn-glycerol 3-phosphate [cytosol] → ADP [cytosol] + H+ [cytosol] + Phosphate [cytosol] + 1,2-dihexadecanoyl-sn-glycerol 3-phosphate [periplasm]
   Genes: SEED_fig_666_1483_peg_3128 or SEED_fig_666_1483_peg_3281

150. Phosphatidate transport via ABC system (n-C16:1, periplasm)
   ATP [cytosol] + H2O [cytosol] + 1,2-dihexadec-9-enoyl-sn-glycerol 3-phosphate [cytosol] → ADP [cytosol] + H+ [cytosol] + Phosphate [cytosol] + 1,2-dihexadec-9-enoyl-sn-glycerol 3-phosphate [periplasm]
   Genes: SEED_fig_666_1483_peg_3128 or SEED_fig_666_1483_peg_3281

151. Phosphatidate transport via ABC system (n-C18:0, periplasm)
   ATP [cytosol] + H2O [cytosol] + 1,2-dioctadecanoyl-sn-glycerol 3-phosphate [cytosol] → ADP [cytosol] + H+ [cytosol] + Phosphate [cytosol] + 1,2-dioctadecanoyl-sn-glycerol 3-phosphate [periplasm]
   Genes: SEED_fig_666_1483_peg_3128 or SEED_fig_666_1483_peg_3281

152. Phosphatidate transport via ABC system (n-C18:1, periplasm)
   ATP [cytosol] + H2O [cytosol] + 1,2-dioctadec-11-enoyl-sn-glycerol 3-phosphate [cytosol] → ADP [cytosol] + H+ [cytosol] + Phosphate [cytosol] + 1,2-dioctadec-11-enoyl-sn-glycerol 3-phosphate [periplasm]
   Genes: SEED_fig_666_1483_peg_3128 or SEED_fig_666_1483_peg_3281

153. Phosphatidylethanolamine transport via ABC system (n-C12:0, periplasm)
   ATP [cytosol] + H2O [cytosol] + Phosphatidylethanolamine (didodecanoyl, n-C12:0) [cytosol] → ADP [cytosol] + H+ [cytosol] + Phosphate [cytosol] + Phosphatidylethanolamine (didodecanoyl, n-C12:0) [periplasm]
   Genes: SEED_fig_666_1483_peg_3128 or SEED_fig_666_1483_peg_3281 or SEED_fig_666_1483_peg_4503

154. Phosphatidylethanolamine transport via ABC system (n-C14:0, periplasm)
   ATP [cytosol] + H2O [cytosol] + Phosphatidylethanolamine (ditetradecanoyl, n-C14:0) [cytosol] → ADP [cytosol] + H+ [cytosol] + Phosphate [cytosol] + Phosphatidylethanolamine (ditetradecanoyl, n-C14:0) [periplasm]
   Genes: SEED_fig_666_1483_peg_3128 or SEED_fig_666_1483_peg_3281

155. Phosphatidylethanolamine transport via ABC system (n-C14:1, periplasm)
   ATP [cytosol] + H2O [cytosol] + Phosphatidylethanolamine (ditetradec-7-enoyl, n-C14:1) [cytosol] → ADP [cytosol] + H+ [cytosol] + Phosphate [cytosol] + Phosphatidylethanolamine (ditetradec-7-enoyl, n-C14:1) [periplasm]
   Genes: SEED_fig_666_1483_peg_3128 or SEED_fig_666_1483_peg_3281

156. Phosphatidylethanolamine transport via ABC system (n-C16:0, periplasm)
   ATP [cytosol] + H2O [cytosol] + Phosphatidylethanolamine (dihexadecanoyl, n-C16:0) [cytosol] → ADP [cytosol] + H+ [cytosol] + Phosphate [cytosol] + Phosphatidylethanolamine (dihexadecanoyl, n-C16:0) [periplasm]
   Genes: SEED_fig_666_1483_peg_3128 or SEED_fig_666_1483_peg_3281 or SEED_fig_666_1483_peg_4503

157. Phosphatidylethanolamine transport via ABC system (n-C16:1, periplasm)
   ATP [cytosol] + H2O [cytosol] + Phosphatidylethanolamine (dihexadec-9enoyl, n-C16:1) [cytosol] → ADP [cytosol] + H+ [cytosol] + Phosphate [cytosol] + Phosphatidylethanolamine (dihexadec-9enoyl, n-C16:1) [periplasm]
   Genes: SEED_fig_666_1483_peg_3128 or SEED_fig_666_1483_peg_3281 or SEED_fig_666_1483_peg_4503

158. Phosphatidylethanolamine transport via ABC system (n-C18:0, periplasm)
   ATP [cytosol] + H2O [cytosol] + Phosphatidylethanolamine (dioctadecanoyl, n-C18:0) [cytosol] → ADP [cytosol] + H+ [cytosol] + Phosphate [cytosol] + Phosphatidylethanolamine (dioctadecanoyl, n-C18:0) [periplasm]
   Genes: SEED_fig_666_1483_peg_3128 or SEED_fig_666_1483_peg_3281 or SEED_fig_666_1483_peg_4503

159. Phosphatidylethanolamine transport via ABC system (n-C18:1, periplasm)
   ATP [cytosol] + H2O [cytosol] + Phosphatidylethanolamine (dioctadec-11-enoyl, n-C18:1) [cytosol] → ADP [cytosol] + H+ [cytosol] + Phosphate [cytosol] + Phosphatidylethanolamine (dioctadec-11-enoyl, n-C18:1) [periplasm]
   Genes: SEED_fig_666_1483_peg_3128 or SEED_fig_666_1483_peg_3281 or SEED_fig_666_1483_peg_4503

160. Phosphatidylglycerol transport via ABC system (n-C12:0, periplasm)
   ATP [cytosol] + H2O [cytosol] + Phosphatidylglycerol (didodecanoyl, n-C12:0) [cytosol] → ADP [cytosol] + H+ [cytosol] + Phosphate [cytosol] + Phosphatidylglycerol (didodecanoyl, n-C12:0) [periplasm]
   Genes: SEED_fig_666_1483_peg_3128 or SEED_fig_666_1483_peg_3281

161. Phosphatidylglycerol transport via ABC system (n-C14:0, periplasm)
   ATP [cytosol] + H2O [cytosol] + Phosphatidylglycerol (ditetradecanoyl, n-C14:0) [cytosol] → ADP [cytosol] + H+ [cytosol] + Phosphate [cytosol] + Phosphatidylglycerol (ditetradecanoyl, n-C14:0) [periplasm]
   Genes: SEED_fig_666_1483_peg_3128 or SEED_fig_666_1483_peg_3281

162. Phosphatidylglycerol transport via ABC system (n-C14:1, periplasm)
   ATP [cytosol] + H2O [cytosol] + Phosphatidylglycerol (ditetradec-7-enoyl, n-C14:1) [cytosol] → ADP [cytosol] + H+ [cytosol] + Phosphate [cytosol] + Phosphatidylglycerol (ditetradec-7-enoyl, n-C14:1) [periplasm]
   Genes: SEED_fig_666_1483_peg_3128 or SEED_fig_666_1483_peg_3281

163. Phosphatidylglycerol transport via ABC system (n-C16:0, periplasm)
   ATP [cytosol] + H2O [cytosol] + Phosphatidylglycerol (dihexadecanoyl, n-C16:0) [cytosol] → ADP [cytosol] + H+ [cytosol] + Phosphate [cytosol] + Phosphatidylglycerol (dihexadecanoyl, n-C16:0) [periplasm]
   Genes: SEED_fig_666_1483_peg_3128 or SEED_fig_666_1483_peg_3281

164. Phosphatidylglycerol transport via ABC system (n-C16:1, periplasm)
   ATP [cytosol] + H2O [cytosol] + Phosphatidylglycerol (dihexadec-9-enoyl, n-C16:1) [cytosol] → ADP [cytosol] + H+ [cytosol] + Phosphate [cytosol] + Phosphatidylglycerol (dihexadec-9-enoyl, n-C16:1) [periplasm]
   Genes: SEED_fig_666_1483_peg_3128 or SEED_fig_666_1483_peg_3281

165. Phosphatidylglycerol transport via ABC system (n-C18:0, periplasm)
   ATP [cytosol] + H2O [cytosol] + Phosphatidylglycerol (dioctadecanoyl, n-C18:0) [cytosol] → ADP [cytosol] + H+ [cytosol] + Phosphate [cytosol] + Phosphatidylglycerol (dioctadecanoyl, n-C18:0) [periplasm]
   Genes: SEED_fig_666_1483_peg_3128 or SEED_fig_666_1483_peg_3281

166. Phosphatidylglycerol transport via ABC system (n-C18:1, periplasm)
   ATP [cytosol] + H2O [cytosol] + Phosphatidylglycerol (dioctadec-11-enoyl, n-C18:1) [cytosol] → ADP [cytosol] + H+ [cytosol] + Phosphate [cytosol] + Phosphatidylglycerol (dioctadec-11-enoyl, n-C18:1) [periplasm]
   Genes: SEED_fig_666_1483_peg_3128 or SEED_fig_666_1483_peg_3281

167. Phosphatidylglycerophosphate transport via ABC system (n-C12:0, periplasm)
   ATP [cytosol] + H2O [cytosol] + Phosphatidylglycerophosphate (didodecanoyl, n-C12:0) [cytosol] → ADP [cytosol] + H+ [cytosol] + Phosphate [cytosol] + Phosphatidylglycerophosphate (didodecanoyl, n-C12:0) [periplasm]
   Genes: SEED_fig_666_1483_peg_3128 or SEED_fig_666_1483_peg_3281 or SEED_fig_666_1483_peg_4503

168. Phosphatidylglycerophosphate transport via ABC system (n-C14:0, periplasm)
   ATP [cytosol] + H2O [cytosol] + Phosphatidylglycerophosphate (ditetradecanoyl, n-C14:0) [cytosol] → ADP [cytosol] + H+ [cytosol] + Phosphate [cytosol] + Phosphatidylglycerophosphate (ditetradecanoyl, n-C14:0) [periplasm]
   Genes: SEED_fig_666_1483_peg_3128 or SEED_fig_666_1483_peg_3281

169. Phosphatidylglycerophosphate transport via ABC system (n-C14:1, periplasm)
   ATP [cytosol] + H2O [cytosol] + Phosphatidylglycerophosphate (ditetradec-7-enoyl, n-C14:1) [cytosol] → ADP [cytosol] + H+ [cytosol] + Phosphate [cytosol] + Phosphatidylglycerophosphate (ditetradec-7-enoyl, n-C14:1) [periplasm]
   Genes: SEED_fig_666_1483_peg_3128 or SEED_fig_666_1483_peg_3281

170. Phosphatidylglycerophosphate transport via ABC system (n-C16:0, periplasm)
   ATP [cytosol] + H2O [cytosol] + Phosphatidylglycerophosphate (dihexadecanoyl, n-C16:0) [cytosol] → ADP [cytosol] + H+ [cytosol] + Phosphate [cytosol] + Phosphatidylglycerophosphate (dihexadecanoyl, n-C16:0) [periplasm]
   Genes: SEED_fig_666_1483_peg_3128 or SEED_fig_666_1483_peg_3281 or SEED_fig_666_1483_peg_4503

171. Phosphatidylglycerophosphate transport via ABC system (n-C16:1, periplasm)
   ATP [cytosol] + H2O [cytosol] + Phosphatidylglycerophosphate (dihexadec-9-enoyl, n-C16:1) [cytosol] → ADP [cytosol] + H+ [cytosol] + Phosphate [cytosol] + Phosphatidylglycerophosphate (dihexadec-9-enoyl, n-C16:1) [periplasm]
   Genes: SEED_fig_666_1483_peg_3128 or SEED_fig_666_1483_peg_3281 or SEED_fig_666_1483_peg_4503

172. Phosphatidylglycerophosphate transport via ABC system (n-C18:0, periplasm)
   ATP [cytosol] + H2O [cytosol] + Phosphatidylglycerophosphate (dioctadecanoyl, n-C18:0) [cytosol] → ADP [cytosol] + H+ [cytosol] + Phosphate [cytosol] + Phosphatidylglycerophosphate (dioctadecanoyl, n-C18:0) [periplasm]
   Genes: SEED_fig_666_1483_peg_3128 or SEED_fig_666_1483_peg_3281 or SEED_fig_666_1483_peg_4503

173. Phosphatidylglycerophosphate transport via ABC system (n-C18:1, periplasm)
   ATP [cytosol] + H2O [cytosol] + Phosphatidylglycerophosphate (dioctadec-11-enoyl, n-C18:1) [cytosol] → ADP [cytosol] + H+ [cytosol] + Phosphate [cytosol] + Phosphatidylglycerophosphate (dioctadec-11-enoyl, n-C18:1) [periplasm]
   Genes: SEED_fig_666_1483_peg_3128 or SEED_fig_666_1483_peg_3281 or SEED_fig_666_1483_peg_4503

174. Protoheme transport via ABC system (periplasm), EC 3.6.3.41
   ATP [cytosol] + H2O [cytosol] + Protoheme [cytosol] → ADP [cytosol] + H+ [cytosol] + Phosphate [cytosol] + Protoheme [periplasm]
   Genes: SEED_fig_666_1483_peg_2638 or (SEED_fig_666_1483_peg_2638 and SEED_fig_666_1483_peg_2640) or (SEED_fig_666_1483_peg_2639 and SEED_fig_666_1483_peg_2640) or (SEED_fig_666_1483_peg_1215 and SEED_fig_666_1483_peg_1216 and SEED_fig_666_1483_peg_1217) or (SEED_fig_666_1483_peg_2636 and SEED_fig_666_1483_peg_2637 and SEED_fig_666_1483_peg_2638) or (SEED_fig_666_1483_peg_2638 and SEED_fig_666_1483_peg_2639 and SEED_fig_666_1483_peg_2640)

175. L-phenylalanine reversible transport via proton symport (periplasm)
   H+ [periplasm] + L-Phenylalanine [periplasm] ⇌ H+ [cytosol] + L-Phenylalanine [cytosol]
   Genes: SEED_fig_666_1483_peg_509

176. H+/Propionate symporter (periplasm)
   H+ [periplasm] + Propionate (n-C3:0) [periplasm] → H+ [cytosol] + Propionate (n-C3:0) [cytosol]
   Genes: SEED_fig_666_1483_peg_713

177. Na+/Propionate symporter (periplasm)
   Sodium [periplasm] + Propionate (n-C3:0) [periplasm] → Sodium [cytosol] + Propionate (n-C3:0) [cytosol]
   Genes: SEED_fig_666_1483_peg_4497 or SEED_fig_666_1483_peg_713

178. 3-phenylpropionate transport via proton symport, reversible (periplasm)
   H+ [periplasm] + Phenylpropanoate [periplasm] ⇌ H+ [cytosol] + Phenylpropanoate [cytosol]
   Genes: SEED_fig_666_1483_peg_709

179. L-proline transport via ABC system (periplasm)
   ATP [cytosol] + H2O [cytosol] + L-Proline [periplasm] → ADP [cytosol] + H+ [cytosol] + Phosphate [cytosol] + L-Proline [cytosol]
   Genes: SEED_fig_666_1483_peg_1141 or SEED_fig_666_1483_peg_1190 or (SEED_fig_666_1483_peg_3382 and SEED_fig_666_1483_peg_3383) or (SEED_fig_666_1483_peg_1957 and SEED_fig_666_1483_peg_3381 and SEED_fig_666_1483_peg_3383) or (SEED_fig_666_1483_peg_3381 and SEED_fig_666_1483_peg_3382 and SEED_fig_666_1483_peg_3383) or (SEED_fig_666_1483_peg_4546 and SEED_fig_666_1483_peg_4547 and SEED_fig_666_1483_peg_4548) or (SEED_fig_666_1483_peg_1855 and SEED_fig_666_1483_peg_1856 and SEED_fig_666_1483_peg_1858 and SEED_fig_666_1483_peg_1859)

180. L-Prolinylglycine (Pro-Gly) transport via ABC system (periplasm)
   ATP [cytosol] + H2O [cytosol] + L-Prolinylglycine [periplasm] → ADP [cytosol] + H+ [cytosol] + Phosphate [cytosol] + L-Prolinylglycine [cytosol]
   Genes: (SEED_fig_666_1483_peg_1455 and SEED_fig_666_1483_peg_2980 and SEED_fig_666_1483_peg_3348) or (SEED_fig_666_1483_peg_3344 and SEED_fig_666_1483_peg_3347 and SEED_fig_666_1483_peg_3348) or (SEED_fig_666_1483_peg_1455 and SEED_fig_666_1483_peg_3344 and SEED_fig_666_1483_peg_3347 and SEED_fig_666_1483_peg_3348) or (SEED_fig_666_1483_peg_3344 and SEED_fig_666_1483_peg_3346 and SEED_fig_666_1483_peg_3347 and SEED_fig_666_1483_peg_3348)

181. Na+/Proline-L symporter (periplasm)
   Sodium [periplasm] + L-Proline [periplasm] → Sodium [cytosol] + L-Proline [cytosol]
   Genes: SEED_fig_666_1483_peg_4497

182. Putrescine transport via ABC system (periplasm), EC 3.6.3.31
   ATP [cytosol] + H2O [cytosol] + Putrescine [periplasm] → ADP [cytosol] + H+ [cytosol] + Phosphate [cytosol] + Putrescine [cytosol]
   Genes: SEED_fig_666_1483_peg_3367 or SEED_fig_666_1483_peg_4467 or SEED_fig_666_1483_peg_567 or (SEED_fig_666_1483_peg_3368 and SEED_fig_666_1483_peg_4467) or (SEED_fig_666_1483_peg_3368 and SEED_fig_666_1483_peg_567) or (SEED_fig_666_1483_peg_385 and SEED_fig_666_1483_peg_567) or (SEED_fig_666_1483_peg_567 and SEED_fig_666_1483_peg_571) or (SEED_fig_666_1483_peg_1911 and SEED_fig_666_1483_peg_1912 and SEED_fig_666_1483_peg_1913 and SEED_fig_666_1483_peg_1915)

183. Putrescine/ornithine antiporter (periplasm)
   Ornithine [cytosol] + Putrescine [periplasm] ⇌ Putrescine [cytosol] + Ornithine [periplasm]
   Genes: SEED_fig_666_1483_peg_622

184. Ornithine transport via ABC system (periplasm), EC 3.6.3.21
   ATP [cytosol] + H2O [cytosol] + Ornithine [periplasm] → ADP [cytosol] + H+ [cytosol] + Ornithine [cytosol] + Phosphate [cytosol]
   Genes: (SEED_fig_666_1483_peg_3795 and SEED_fig_666_1483_peg_3797) or (SEED_fig_666_1483_peg_3795 and SEED_fig_666_1483_peg_3920) or (SEED_fig_666_1483_peg_3795 and SEED_fig_666_1483_peg_3797 and SEED_fig_666_1483_peg_3920) or (SEED_fig_666_1483_peg_3795 and SEED_fig_666_1483_peg_3796 and SEED_fig_666_1483_peg_3797 and SEED_fig_666_1483_peg_3798)

185. Putrescine transport in via proton symport
   H+ [periplasm] + Putrescine [periplasm] → H+ [cytosol] + Putrescine [cytosol]
   Genes: SEED_fig_666_1483_peg_622

186. P XYLtpp
   P-methyltoluene [periplasm] ⇌ P-methyltoluene [cytosol]

187. Pyridoxamine import
   Pyridoxamine [periplasm] → Pyridoxamine [cytosol]

188. Pyruvate transport via sodium symport
   Sodium [periplasm] + Pyruvate [periplasm] → Sodium [cytosol] + Pyruvate [cytosol]
   Genes: SEED_fig_666_1483_peg_713

189. D-ribose transport via ABC system (periplasm), EC 3.6.3.17
   ATP [cytosol] + H2O [cytosol] + D-Ribose [periplasm] → ADP [cytosol] + H+ [cytosol] + Phosphate [cytosol] + D-Ribose [cytosol]
   Genes: SEED_fig_666_1483_peg_1044 or SEED_fig_666_1483_peg_1881 or SEED_fig_666_1483_peg_2720 or SEED_fig_666_1483_peg_430 or (SEED_fig_666_1483_peg_1044 and SEED_fig_666_1483_peg_1881) or (SEED_fig_666_1483_peg_430 and SEED_fig_666_1483_peg_431) or (SEED_fig_666_1483_peg_430 and SEED_fig_666_1483_peg_431 and SEED_fig_666_1483_peg_433) or (SEED_fig_666_1483_peg_431 and SEED_fig_666_1483_peg_432 and SEED_fig_666_1483_peg_433) or (SEED_fig_666_1483_peg_430 and SEED_fig_666_1483_peg_431 and SEED_fig_666_1483_peg_432 and SEED_fig_666_1483_peg_433)

190. Salmochelin S4 transport via ABC system periplasm
   ATP [cytosol] + H2O [cytosol] + Salmochelin-S4 [cytosol] → ADP [cytosol] + H+ [cytosol] + Phosphate [cytosol] + Salmochelin-S4 [periplasm]
   Genes: SEED_fig_666_1483_peg_4484

191. Salicin transport via PEPPyr  periplasm
   Phosphoenolpyruvate [cytosol] + Salicin [periplasm] → Pyruvate [cytosol] + Salicin 6-phosphate [cytosol]
   Genes: SEED_fig_666_1483_peg_2058

192. D-sorbitol transport via PEP:Pyr PTS (periplasm)
   Phosphoenolpyruvate [cytosol] + D-Sorbitol [periplasm] → Pyruvate [cytosol] + D-Sorbitol 6-phosphate [cytosol]
   Genes: SEED_fig_666_1483_peg_3553 and SEED_fig_666_1483_peg_3555

193. L-serine reversible transport via proton symport (periplasm)
   H+ [periplasm] + L-Serine [periplasm] ⇌ H+ [cytosol] + L-Serine [cytosol]
   Genes: SEED_fig_666_1483_peg_1260

194. L-serine via sodium symport (periplasm)
   Sodium [periplasm] + L-Serine [periplasm] → Sodium [cytosol] + L-Serine [cytosol]
   Genes: SEED_fig_666_1483_peg_971

195. Sulfite transport via ABC system (periplasm)
   ATP [cytosol] + H2O [cytosol] + Sulfite [periplasm] → ADP [cytosol] + H+ [cytosol] + Phosphate [cytosol] + Sulfite [cytosol]
   Genes: SEED_fig_666_1483_peg_567

196. Sucrose transport via PEP:Pyr  (periplasm)
   Phosphoenolpyruvate [cytosol] + Sucrose [periplasm] → Pyruvate [cytosol] + Sucrose 6-phosphate [cytosol]
   Genes: SEED_fig_666_1483_peg_3552 and SEED_fig_666_1483_peg_3553 and SEED_fig_666_1483_peg_3555

197. D Tartrate facilitated transport periplasm
   D-tartrate [periplasm] ⇌ D-tartrate [cytosol]

198. D-tartrate transport via proton symport (3 H) (periplasm)
   3 H+ [periplasm] + D-tartrate [periplasm] → 3 H+ [cytosol] + D-tartrate [cytosol]
   Genes: SEED_fig_666_1483_peg_4261

199. Taurine transport via ABC system (periplasm), EC 3.6.3.36
   ATP [cytosol] + H2O [cytosol] + Taurine [periplasm] → ADP [cytosol] + H+ [cytosol] + Phosphate [cytosol] + Taurine [cytosol]
   Genes: SEED_fig_666_1483_peg_1141 or SEED_fig_666_1483_peg_4196

200. Thiamine transport via ABC system (periplasm)
   ATP [cytosol] + H2O [cytosol] + Thiamin [periplasm] → ADP [cytosol] + H+ [cytosol] + Phosphate [cytosol] + Thiamin [cytosol]
   Genes: SEED_fig_666_1483_peg_2438 and SEED_fig_666_1483_peg_2439 and SEED_fig_666_1483_peg_2440

201. Trehalose transport via PEP:Pyr PTS (periplasm), EC 2.7.1.69
   Phosphoenolpyruvate [cytosol] + Trehalose [periplasm] → Pyruvate [cytosol] + Alpha,alpha'-Trehalose 6-phosphate [cytosol]
   Genes: (SEED_fig_666_1483_peg_2826 and SEED_fig_666_1483_peg_3552 and SEED_fig_666_1483_peg_3555) or (SEED_fig_666_1483_peg_3552 and SEED_fig_666_1483_peg_3553 and SEED_fig_666_1483_peg_3555) or (SEED_fig_666_1483_peg_2826 and SEED_fig_666_1483_peg_3552 and SEED_fig_666_1483_peg_3553 and SEED_fig_666_1483_peg_3555)

202. L-tryptophan reversible transport via proton symport (periplasm)
   H+ [periplasm] + L-Tryptophan [periplasm] ⇌ H+ [cytosol] + L-Tryptophan [cytosol]
   Genes: SEED_fig_666_1483_peg_509

203. L-tyrosine reversible transport via proton symport (periplasm)
   H+ [periplasm] + L-Tyrosine [periplasm] ⇌ H+ [cytosol] + L-Tyrosine [cytosol]
   Genes: SEED_fig_666_1483_peg_285 or SEED_fig_666_1483_peg_509

204. Urea transport via facilitate diffusion (periplasm)
   Urea [periplasm] ⇌ Urea [cytosol]
   Genes: SEED_fig_666_1483_peg_1025 or SEED_fig_666_1483_peg_625

205. L-valine transport via ABC system (periplasm)
   ATP [cytosol] + H2O [cytosol] + L-Valine [periplasm] → ADP [cytosol] + H+ [cytosol] + Phosphate [cytosol] + L-Valine [cytosol]
   Genes: SEED_fig_666_1483_peg_1190 or SEED_fig_666_1483_peg_1992 or (SEED_fig_666_1483_peg_1855 and SEED_fig_666_1483_peg_1856 and SEED_fig_666_1483_peg_1858 and SEED_fig_666_1483_peg_1859)

206. L-valine reversible transport via proton symport (periplasm)
   H+ [periplasm] + L-Valine [periplasm] ⇌ H+ [cytosol] + L-Valine [cytosol]
   Genes: SEED_fig_666_1483_peg_2761

207. D-xylose transport in via proton symport (periplasm)
   H+ [periplasm] + D-Xylose [periplasm] → H+ [cytosol] + D-Xylose [cytosol]
   Genes: SEED_fig_666_1483_peg_2391

208. L-xylulose transport in via proton symport (periplasm)
   H+ [periplasm] + L-Xylulose [periplasm] → H+ [cytosol] + L-Xylulose [cytosol]
   Genes: SEED_fig_666_1483_peg_2673 or (SEED_fig_666_1483_peg_2267 and SEED_fig_666_1483_peg_2673) or (SEED_fig_666_1483_peg_2267 and SEED_fig_666_1483_peg_3923) or (SEED_fig_666_1483_peg_2267 and SEED_fig_666_1483_peg_2672 and SEED_fig_666_1483_peg_3923)

209. L-arabinose transport via proton symport (periplasm)
   L-Arabinose [periplasm] + H+ [periplasm] ⇌ L-Arabinose [cytosol] + H+ [cytosol]
   Genes: SEED_fig_666_1483_peg_3945

210. L-arabinose transport via proton antiport (periplasm)
   L-Arabinose [cytosol] + H+ [periplasm] → H+ [cytosol] + L-Arabinose [periplasm]
   Genes: SEED_fig_666_1483_peg_1042

211. L-arginine transport via ABC system (periplasm), EC 3.6.3.21
   ATP [cytosol] + H2O [cytosol] + L-Arginine [periplasm] → ADP [cytosol] + L-Arginine [cytosol] + H+ [cytosol] + Phosphate [cytosol]
   Genes: SEED_fig_666_1483_peg_17 or (SEED_fig_666_1483_peg_3795 and SEED_fig_666_1483_peg_3797) or (SEED_fig_666_1483_peg_3795 and SEED_fig_666_1483_peg_3920) or (SEED_fig_666_1483_peg_3795 and SEED_fig_666_1483_peg_3797 and SEED_fig_666_1483_peg_3920) or (SEED_fig_666_1483_peg_1731 and SEED_fig_666_1483_peg_3124 and SEED_fig_666_1483_peg_3125 and SEED_fig_666_1483_peg_3127) or (SEED_fig_666_1483_peg_1731 and SEED_fig_666_1483_peg_3124 and SEED_fig_666_1483_peg_3126 and SEED_fig_666_1483_peg_3127) or (SEED_fig_666_1483_peg_1855 and SEED_fig_666_1483_peg_1856 and SEED_fig_666_1483_peg_1858 and SEED_fig_666_1483_peg_1859) or (SEED_fig_666_1483_peg_3124 and SEED_fig_666_1483_peg_3125 and SEED_fig_666_1483_peg_3126 and SEED_fig_666_1483_peg_3127) or (SEED_fig_666_1483_peg_3795 and SEED_fig_666_1483_peg_3796 and SEED_fig_666_1483_peg_3797 and SEED_fig_666_1483_peg_3798) or (SEED_fig_666_1483_peg_1731 and SEED_fig_666_1483_peg_3124 and SEED_fig_666_1483_peg_3125 and SEED_fig_666_1483_peg_3126 and SEED_fig_666_1483_peg_3127)

212. L-arginine transport out via proton antiport (cytoplasm to periplasm)
   L-Arginine [cytosol] + H+ [periplasm] → H+ [cytosol] + L-Arginine [periplasm]
   Genes: SEED_fig_666_1483_peg_1364 or SEED_fig_666_1483_peg_3088

213. Arsenate reversible transport via symport (periplasm)
   H+ [periplasm] + Arsenate [periplasm] ⇌ Arsenate [cytosol] + H+ [cytosol]

214. Arsenate transporter via sodium antiport (periplasm)
   Arsenate [cytosol] + Sodium [periplasm] → Sodium [cytosol] + Arsenate [periplasm]
   Genes: SEED_fig_666_1483_peg_1022

215. Cadmium (Cd+2) transport out via proton antiport (periplasm)
   Cadmium [cytosol] + H+ [periplasm] + Potassium [periplasm] → H+ [cytosol] + Potassium [cytosol] + Cadmium [periplasm]
   Genes: (SEED_fig_666_1483_peg_3143 and SEED_fig_666_1483_peg_4291) or (SEED_fig_666_1483_peg_2 and SEED_fig_666_1483_peg_278 and SEED_fig_666_1483_peg_3)

216. Ammonium transport out via K+ antiport (periplasm)
   Potassium [cytosol] + Ammonium [periplasm] → Ammonium [cytosol] + Potassium [periplasm]
   Genes: SEED_fig_666_1483_peg_1918

217. Cobalt transport out via proton antiporter (periplasm)
   Co2+ [cytosol] + H+ [periplasm] + Potassium [periplasm] → H+ [cytosol] + Potassium [cytosol] + Co2+ [periplasm]
   Genes: (SEED_fig_666_1483_peg_3143 and SEED_fig_666_1483_peg_4291) or (SEED_fig_666_1483_peg_2 and SEED_fig_666_1483_peg_278 and SEED_fig_666_1483_peg_3)

218. Iron(II) transport out via antiport (periplasm)
   Fe2+ [cytosol] + H+ [periplasm] + Potassium [periplasm] → H+ [cytosol] + Potassium [cytosol] + Fe2+ [periplasm]
   Genes: (SEED_fig_666_1483_peg_3143 and SEED_fig_666_1483_peg_4291) or (SEED_fig_666_1483_peg_2 and SEED_fig_666_1483_peg_278 and SEED_fig_666_1483_peg_3)

219. Iron (II) transport via ABC system (GTP) (periplasm)
   GTP [cytosol] + H2O [cytosol] + Fe2+ [periplasm] → Fe2+ [cytosol] + GDP [cytosol] + H+ [cytosol] + Phosphate [cytosol]
   Genes: SEED_fig_666_1483_peg_2535

220. Nickel transport out via antiport (periplasm)
   Nickel [cytosol] + H+ [periplasm] + Potassium [periplasm] → H+ [cytosol] + Potassium [cytosol] + Nickel [periplasm]
   Genes: (SEED_fig_666_1483_peg_3143 and SEED_fig_666_1483_peg_4291) or (SEED_fig_666_1483_peg_2 and SEED_fig_666_1483_peg_278 and SEED_fig_666_1483_peg_3)

221. Zinc transport out via antiport (periplasm)
   Zinc [cytosol] + H+ [periplasm] + Potassium [periplasm] → H+ [cytosol] + Potassium [cytosol] + Zinc [periplasm]
   Genes: (SEED_fig_666_1483_peg_3143 and SEED_fig_666_1483_peg_4291) or (SEED_fig_666_1483_peg_2 and SEED_fig_666_1483_peg_278 and SEED_fig_666_1483_peg_3)

222. Chromate transport via ABC system (periplasm)
   ATP [cytosol] + H2O [cytosol] + Chromate [periplasm] → ADP [cytosol] + H+ [cytosol] + Phosphate [cytosol] + Chromate [cytosol]
   Genes: SEED_fig_666_1483_peg_567

223. Chromate transport out via proton antiport (cytoplasm to periplasm)
   H+ [periplasm] + Chromate [cytosol] → H+ [cytosol] + Chromate [periplasm]
   Genes: SEED_fig_666_1483_peg_2899

224. L-cysteine export via ABC system (cytoplasm to periplasm), EC 3.6.3.21
   ATP [cytosol] + L-Cysteine [cytosol] + H2O [cytosol] → ADP [cytosol] + H+ [cytosol] + Phosphate [cytosol] + L-Cysteine [periplasm]
   Genes: SEED_fig_666_1483_peg_4108 and SEED_fig_666_1483_peg_4109

225. L-cysteine uptake via ABC system (periplasm), EC 3.6.3.21
   ATP [cytosol] + H2O [cytosol] + L-Cysteine [periplasm] → ADP [cytosol] + L-Cysteine [cytosol] + H+ [cytosol] + Phosphate [cytosol]
   Genes: SEED_fig_666_1483_peg_858 and SEED_fig_666_1483_peg_859

226. L-cysteine export via facilitated transport
   L-Cysteine [cytosol] → L-Cysteine [periplasm]
   Genes: SEED_fig_666_1483_peg_1760 or SEED_fig_666_1483_peg_982

227. D-arabinose transport via ABC system (periplasm)
   ATP [cytosol] + H2O [cytosol] + D Arabinose [periplasm] → ADP [cytosol] + H+ [cytosol] + Phosphate [cytosol] + D Arabinose [cytosol]
   Genes: SEED_fig_666_1483_peg_1534

228. D-arabinose transport via proton antiport (periplasm)
   H+ [periplasm] + D Arabinose [cytosol] → H+ [cytosol] + D Arabinose [periplasm]
   Genes: SEED_fig_666_1483_peg_1042 or SEED_fig_666_1483_peg_464

229. D-arabinose transport via proton symport (periplasm)
   H+ [periplasm] + D Arabinose [periplasm] → H+ [cytosol] + D Arabinose [cytosol]
   Genes: SEED_fig_666_1483_peg_2403

230. Formate transport via proton symport (uptake only, periplasm)
   Formate [periplasm] + H+ [periplasm] → Formate [cytosol] + H+ [cytosol]
   Genes: SEED_fig_666_1483_peg_3335

231. Formate transport via diffusion (cytoplasm to periplasm)
   Formate [cytosol] → Formate [periplasm]
   Genes: SEED_fig_666_1483_peg_3335

232. Oxalate:Formate antiporter (periplasm)
   Formate [cytosol] + Oxalate [periplasm] ⇌ Oxalate [cytosol] + Formate [periplasm]
   Genes: SEED_fig_666_1483_peg_484

233. Glutathione export via ABC system (cytoplasm to periplasm)
   ATP [cytosol] + Reduced glutathione [cytosol] + H2O [cytosol] → ADP [cytosol] + H+ [cytosol] + Phosphate [cytosol] + Reduced glutathione [periplasm]
   Genes: SEED_fig_666_1483_peg_340 or (SEED_fig_666_1483_peg_4108 and SEED_fig_666_1483_peg_4109)

234. Reduced glutathione via ABC system (periplasm)
   ATP [cytosol] + H2O [cytosol] + Reduced glutathione [periplasm] → ADP [cytosol] + Reduced glutathione [cytosol] + H+ [cytosol] + Phosphate [cytosol]
   Genes: (SEED_fig_666_1483_peg_1454 and SEED_fig_666_1483_peg_418) or (SEED_fig_666_1483_peg_418 and SEED_fig_666_1483_peg_4348) or (SEED_fig_666_1483_peg_1454 and SEED_fig_666_1483_peg_418 and SEED_fig_666_1483_peg_4349) or (SEED_fig_666_1483_peg_418 and SEED_fig_666_1483_peg_4348 and SEED_fig_666_1483_peg_4349)

235. L-lysine transport via ABC system (periplasm), EC 3.6.3.21
   ATP [cytosol] + H2O [cytosol] + L-Lysine [periplasm] → ADP [cytosol] + H+ [cytosol] + L-Lysine [cytosol] + Phosphate [cytosol]
   Genes: SEED_fig_666_1483_peg_17 or SEED_fig_666_1483_peg_18 or (SEED_fig_666_1483_peg_3795 and SEED_fig_666_1483_peg_3797) or (SEED_fig_666_1483_peg_3795 and SEED_fig_666_1483_peg_3920) or (SEED_fig_666_1483_peg_3795 and SEED_fig_666_1483_peg_3797 and SEED_fig_666_1483_peg_3920) or (SEED_fig_666_1483_peg_3795 and SEED_fig_666_1483_peg_3796 and SEED_fig_666_1483_peg_3797 and SEED_fig_666_1483_peg_3798)

236. L-lysine transport out via proton antiport (cytoplasm to periplasm)
   L-Lysine [cytosol] + H+ [periplasm] → H+ [cytosol] + L-Lysine [periplasm]
   Genes: SEED_fig_666_1483_peg_1364 or SEED_fig_666_1483_peg_2656 or SEED_fig_666_1483_peg_3088

237. Spermidine transport via ABC system (periplasm), EC 3.6.3.31
   ATP [cytosol] + H2O [cytosol] + Spermidine [periplasm] → ADP [cytosol] + H+ [cytosol] + Phosphate [cytosol] + Spermidine [cytosol]
   Genes: SEED_fig_666_1483_peg_567 or (SEED_fig_666_1483_peg_1911 and SEED_fig_666_1483_peg_1912 and SEED_fig_666_1483_peg_1913 and SEED_fig_666_1483_peg_1915)

238. Spermidine transport out via proton antiport (periplasm)
   Spermidine [cytosol] + H+ [periplasm] → H+ [cytosol] + Spermidine [periplasm]
   Genes: SEED_fig_666_1483_peg_4245

239. L-threonine transport via ABC system (periplasm)
   ATP [cytosol] + H2O [cytosol] + L-Threonine [periplasm] → ADP [cytosol] + H+ [cytosol] + Phosphate [cytosol] + L-Threonine [cytosol]
   Genes: SEED_fig_666_1483_peg_1190

240. L-threonine efflux transport via proton antiport (periplasm)
   L-Threonine [cytosol] + H+ [periplasm] → H+ [cytosol] + L-Threonine [periplasm]
   Genes: SEED_fig_666_1483_peg_1656

241. L-threonine  via sodium symport (periplasm)
   Sodium [periplasm] + L-Threonine [periplasm] → Sodium [cytosol] + L-Threonine [cytosol]
   Genes: SEED_fig_666_1483_peg_971

Subsystem: Transport, Inner Membrane